Organism: Saccharomyces cerevisiae
Category: Metabolite Pathway / Metabolic

Reactions and transport:
1. Hydrogen Ion + Glycerone phosphate + NADPH => NADP + Glycerol 3-phosphate
2. (2E)-Hexadecenoyl-CoA + Glycerol 3-phosphate => Coenzyme A + 1-palmitoylglycerol 3-phosphate; enzyme: Glycerol-3-phosphate O-acyltransferase (GPT2, SCT1)
3. Palmityl-CoA + 1-palmitoylglycerol 3-phosphate => Coenzyme A + PA(10:0/14:1(11Z)); enzyme: oleoyl-CoA: lysophosphatidate acyltransferase (LOA1, ALE1, TGL4, SLC1, TGL5)
4. Transport: PA(10:0/14:1(11Z)) [Endoplasmic Reticulum] => PA(10:0/14:1(11Z)) [Mitochondrial Outer Membrane]; transporter: ERMES COMPLEX (MMM1, MDM12, MDM10, MDM34)
5. Transport: PA(10:0/14:1(11Z)) [Mitochondrial Outer Membrane] => PA(10:0/14:1(11Z)) [Inner Membrane]; transporter: Ups1/Mdm35p heterodimer (UPS1, MDM35)
6. Cytidine triphosphate + Hydrogen Ion + PA(10:0/14:1(11Z)) => CDP-DG(10:0/14:1(11Z)) + Pyrophosphate; enzyme: Phosphatidate cytidylyltransferase (CDS1, TAM41); EC 2.7.7.41
7. CDP-DG(10:0/14:1(11Z)) + Glycerol 3-phosphate => Cytidine monophosphate + PGP(16:0/16:0) + Hydrogen Ion; enzyme: CDP-diacylglycerol--glycerol-3-phosphate 3-phosphatidyltransferase (PGS1); EC 2.7.8.5
8. Water + PGP(16:0/16:0) => PG(16:0/16:0) + Phosphate; enzyme: Phosphatidylglycerophosphatase GEP4, mitochondrial (GEP4); EC 3.1.3.27
9. PG(16:0/16:0) + CDP-DG(16:1(9Z)/20:1(11Z)) => Cytidine monophosphate + CL(10:0/14:1(11Z)/16:1(9Z)/20:1(11Z)) + Hydrogen Ion; enzyme: Cardiolipin synthase (CMP-forming) (CRD1); EC 2.7.8.41
10. CL(10:0/14:1(11Z)/16:1(9Z)/20:1(11Z)) => CL(10:0/14:1(11Z)/16:1(9Z)/20:1(11Z)) (the change is not specified)
11. CL(10:0/14:1(11Z)/16:1(9Z)/20:1(11Z)) => 1-MLCL(0:0/16:0/16:0/16:0); enzyme: lipase Cldp1 (CENPK1137D_3078)
12. 1-MLCL(0:0/16:0/16:0/16:0) => 2-MLCL(16:0/16:0/16:0/0:0)
13. 2-MLCL(16:0/16:0/16:0/0:0) => 2-MLCL(16:0/16:0/16:0/0:0) (the change is not specified)
14. 2-MLCL(16:0/16:0/16:0/0:0) => CL(10:0/14:1(11Z)/16:1(9Z)/20:1(11Z)); enzyme: transacylase Taz1p (CENPK1137D_1833)

Proteins:
Glycerol-3-phosphate O-acyltransferase 2 (GPT2, P36148); Glycerol-3-phosphate O-acyltransferase 1 (SCT1, P32784); acyl-CoA:lyso-phospholipid acyltransferase (ALE1, Q08548); Probable 1-acyl-sn-glycerol-3-phosphate acyltransferase (SLC1, P33333); Lipase 4 (TGL4, P36165); Lysophosphatidic acid:oleoyl-CoA acyltransferase 1 (LOA1, Q06508); Lipase 5 (TGL5, Q12043); CDP-diacylglycerol--glycerol-3-phosphate 3-phosphatidyltransferase (PGS1, P25578); Phosphatidate cytidylyltransferase, mitochondrial (TAM41, P53230); Phosphatidylglycerophosphatase GEP4, mitochondrial (GEP4, P38812); Protein UPS1, mitochondrial (UPS1, Q05776); Mitochondrial distribution and morphology protein 34 (MDM34, P53083); Phosphatidate cytidylyltransferase (CDS1, P38221); Mitochondrial distribution and morphology protein 35 (MDM35, O60200); Maintenance of mitochondrial morphology protein 1 (MMM1, P41800); Mitochondrial distribution and morphology protein 10 (MDM10, P18409); Mitochondrial distribution and morphology protein 12 (MDM12, Q92328); Cardiolipin synthase (CMP-forming) (CRD1, Q07560); lipase Cldp1 (CENPK1137D_3078, N1P9W4); transacylase Taz1p (CENPK1137D_1833, N1NWI7)

Metabolites:
(2E)-Hexadecenoyl-CoA; 1-MLCL(0:0/16:0/16:0/16:0); 1-palmitoylglycerol 3-phosphate; 2-MLCL(16:0/16:0/16:0/0:0); CDP-DG(10:0/14:1(11Z)); CDP-DG(16:1(9Z)/20:1(11Z)); CL(10:0/14:1(11Z)/16:1(9Z)/20:1(11Z)); Coenzyme A; Cytidine monophosphate; Cytidine triphosphate; Glycerol 3-phosphate; Glycerone phosphate; Hydrogen Ion; NADP; NADPH; PA(10:0/14:1(11Z)); PG(16:0/16:0); PGP(16:0/16:0); Palmityl-CoA; Phosphate; Pyrophosphate; Water

Summary:
The biosynthesis of cardiolipin (CL) begins in the endoplasmic reticulum. Glycerone phosphate interacts with an NADPH resulting in the release of NADP and glycerol 3-phosphate. Glycerol 3-phosphate reacts with glycerol-3-phosphate O-acyltransferase resulting in the release of 1-acyl-sn-glycerol 3-phosphate (lysophosphatidic acid or LysoPA). The resulting compound reacts with an acyl-CoA via lysophosphatidate acyltransferase, resulting in the release of a phosphatidic acid (PA or 1,2-diacyl-sn-glycerol 3-phosphate). Phosphatidic acid is transported to the mitochondrial outer membrane. Once in, it gets transported into the mitochondrial inner membrane. The phosphatidic acid reacts with cytidine triphosphate through a phosphatidate cytidyltransferase resulting in the release of a CDP-diacylglycerol (CDP-DG). The resulting compound reacts with a glycerol 3-phosphate through a CDP-diacylglycerol-glycerol-3-phosphate 3-phosphatidyltransferase resulting in the release of cytidine monophosphate and phosphatidylglycerophosphate (PGP). PGP reacts with phosphatidylglycerophosphatase GEP4 resulting in the release of phosphatidylglycerol (PG). PG reacts with a CDP-DG through a cardiolipin synthase resulting in the release of CL and cytidine monophosphate. Cardiolipin remodelling begins with the removal of an acyl chain to form 1-monolysocardiolipin (1-MLCL) via the lipase Cld1p. This is followed by the enzyme Taz1p transferring an acyl chain from a phospholipid (e.g. phosphatidylcholine) to reform cardiolipin.

References:
PMID 8196651, PMID 7961476, PMID 15210723, PMID 7476212, PMID 8789261, PMID 9169874, PMID 11544256, PMID 8196765, PMID 24374639, PMID 7608137, PMID 1332308, PMID 8972579, PMID 8203164

Pathway: Cardiolipin Biosynthesis CL(10:0/14:1(11Z)/16:1(9Z)/20:1(11Z)) (SMP0003559, PW004357)